Phenylalanine, tyrosine and tryptophan biosynthesis in Desulfovibrio piger (metagenomic species pangenome msp_0195)
Subsystem of Gut microbiome atlas model msp_0195, a genome-scale metabolic model of Desulfovibrio piger (metagenomic species pangenome msp_0195). It holds 18 reactions.
The model file names no subsystems; reactions are grouped by the subsystem or pathway that their identifiers have in BiGG, VMH, KEGG or MetaCyc, so a group may be only a fragment of its pathway.

- L-Serine + indol → H2O + L-Tryptophan in the cytosol. L-Serine hydro-lyase (adding indoleglycerol-phosphate) (EC 4.2.1.20), no gene assigned.
- H+ + Pretyrosine → H2O + CO2 + L-Phenylalanine in the cytosol. L-Arogenate hydro-lyase (decarboxylating) (EC 4.2.1.51, 4.2.1.91), no gene assigned.
- H2O + Phosphoenolpyruvate + D-Erythrose4-phosphate → Phosphate + H+ + DAHP in the cytosol. Phosphoenolpyruvate:D-erythrose-4-phosphate (EC 2.5.1.54, 4.1.2.15), no gene assigned.
- DAHP → Phosphate + H+ + 5-Dehydroquinate in the cytosol. 2-Dehydro-3-deoxy-D-arabino-heptonate 7-phosphate phosphate-lyase (EC 4.2.3.4, 4.6.1.3), no gene assigned.
- 5-Dehydroquinate → H2O + 3-Dehydroshikimate in the cytosol. 3-Dehydroquinate hydro-lyase (EC 4.2.1.10), no gene assigned.
- NADP + Shikimate ⇌ NADPH + H+ + 3-Dehydroshikimate in the cytosol. Shikimate:NADP+ 5-oxidoreductase (EC 1.1.1.25, 1.1.1.282), no gene assigned.
- Glyceraldehyde3-phosphate + indol → Indoleglycerol phosphate in the cytosol. (1S,2R)-1-C-(indol-3-yl)glycerol 3-phosphate (EC 4.1.2.8, 4.2.1.20), no gene assigned.
- ATP + Shikimate → ADP + 3-phosphoshikimate in the cytosol. ATP:shikimate 3-phosphotransferase (EC 2.7.1.71), no gene assigned.
- Phosphoenolpyruvate + 3-phosphoshikimate ⇌ Phosphate + H+ + 5-O--1-Carboxyvinyl-3-phosphoshikimate in the cytosol. Phosphoenolpyruvate:3-phosphoshikimate (EC 2.5.1.19), no gene assigned.
- 5-O--1-Carboxyvinyl-3-phosphoshikimate → Phosphate + H+ + Chorismate in the cytosol. 5-O-(1-Carboxyvinyl)-3-phosphoshikimate phosphate-lyase (EC 4.2.3.5), no gene assigned.
- NH3 + Chorismate → H2O + Pyruvate + H+ + Anthranilate in the cytosol. Chorismate pyruvate-lyase (amino-accepting) (EC 4.1.3.27), no gene assigned.
- Anthranilate + PRPP → PPi + N-5-phosphoribosyl-anthranilate in the cytosol. N-(5-Phospho-D-ribosyl)anthranilate:pyrophosphate (EC 2.4.2.18), no gene assigned.
- N-5-phosphoribosyl-anthranilate ⇌ 1-(2-carboxyphenylamino)-1-deoxyribulose 5-phosphate in the cytosol. N-(5-Phospho-beta-D-ribosyl)anthranilate ketol-isomerase (EC 5.3.1.24), no gene assigned.
- H+ + 1-(2-carboxyphenylamino)-1-deoxyribulose 5-phosphate → H2O + CO2 + Indoleglycerol phosphate in the cytosol. 1-(2-Carboxyphenylamino)-1-deoxy-D-ribulose-5-phosphate (EC 4.1.1.48), no gene assigned.
- L-Glutamine + Chorismate → Pyruvate + L-Glutamate + H+ + Anthranilate in the cytosol. Chorismate pyruvate-lyase (amino-accepting) (EC 4.1.3.27), no gene assigned.
- Chorismate → Prephenate in the cytosol. Chorismate pyruvatemutase (EC 5.4.99.5), no gene assigned.
- H+ + Prephenate → H2O + CO2 + Phenylpyruvate in the cytosol. Prephenate hydro-lyase (decarboxylating) (EC 4.2.1.51, 4.2.1.91), no gene assigned.
- NAD + Prephenate → NADH + CO2 + p-hydroxyphenylpyruvate in the cytosol. Prephenate:NAD+ oxidoreductase(decarboxylating) (EC 1.3.1.12, 1.3.1.43, 1.3.1.52), no gene assigned.